Cardiolipin Biosynthesis CL(12:0/14:1(11Z)/18:0/22:0) (SMP0005682, PW006480)

Organism: Saccharomyces cerevisiae
Category: Metabolite Pathway / Metabolic

Summary
The biosynthesis of cardiolipin (CL) begins in the endoplasmic reticulum. Glycerone phosphate interacts with an NADPH resulting in the release of NADP and glycerol 3-phosphate. Glycerol 3-phosphate reacts with glycerol-3-phosphate O-acyltransferase resulting in the release of 1-acyl-sn-glycerol 3-phosphate (lysophosphatidic acid or LysoPA). The resulting compound reacts with an acyl-CoA via lysophosphatidate acyltransferase, resulting in the release of a phosphatidic acid (PA or 1,2-diacyl-sn-glycerol 3-phosphate). Phosphatidic acid is transported to the mitochondrial outer membrane. Once in, it gets transported into the mitochondrial inner membrane. The phosphatidic acid reacts with cytidine triphosphate through a phosphatidate cytidyltransferase resulting in the release of a CDP-diacylglycerol (CDP-DG). The resulting compound reacts with a glycerol 3-phosphate through a CDP-diacylglycerol-glycerol-3-phosphate 3-phosphatidyltransferase resulting in the release of cytidine monophosphate and phosphatidylglycerophosphate (PGP). PGP reacts with phosphatidylglycerophosphatase GEP4 resulting in the release of phosphatidylglycerol (PG). PG reacts with a CDP-DG through a cardiolipin synthase resulting in the release of CL and cytidine monophosphate. Cardiolipin remodelling begins with the removal of an acyl chain to form 1-monolysocardiolipin (1-MLCL) via the lipase Cld1p. This is followed by the enzyme Taz1p transferring an acyl chain from a phospholipid (e.g. phosphatidylcholine) to reform cardiolipin.

Proteins
Glycerol-3-phosphate O-acyltransferase 2 (GPT2, P36148); Glycerol-3-phosphate O-acyltransferase 1 (SCT1, P32784); acyl-CoA:lyso-phospholipid acyltransferase (ALE1, Q08548); Probable 1-acyl-sn-glycerol-3-phosphate acyltransferase (SLC1, P33333); Lipase 4 (TGL4, P36165); Lysophosphatidic acid:oleoyl-CoA acyltransferase 1 (LOA1, Q06508); Lipase 5 (TGL5, Q12043); CDP-diacylglycerol--glycerol-3-phosphate 3-phosphatidyltransferase (PGS1, P25578); Phosphatidate cytidylyltransferase, mitochondrial (TAM41, P53230); Phosphatidylglycerophosphatase GEP4, mitochondrial (GEP4, P38812); Protein UPS1, mitochondrial (UPS1, Q05776); Mitochondrial distribution and morphology protein 34 (MDM34, P53083); Phosphatidate cytidylyltransferase (CDS1, P38221); Mitochondrial distribution and morphology protein 35 (MDM35, O60200); Maintenance of mitochondrial morphology protein 1 (MMM1, P41800); Mitochondrial distribution and morphology protein 10 (MDM10, P18409); Mitochondrial distribution and morphology protein 12 (MDM12, Q92328); Cardiolipin synthase (CMP-forming) (CRD1, Q07560); lipase Cldp1 (CENPK1137D_3078, N1P9W4); transacylase Taz1p (CENPK1137D_1833, N1NWI7)

Metabolites
(2E)-Hexadecenoyl-CoA; 1-MLCL(0:0/16:0/16:0/16:0); 1-palmitoylglycerol 3-phosphate; 2-MLCL(16:0/16:0/16:0/0:0); CDP-DG(12:0/14:1(11Z)); CDP-DG(18:0/22:0); CL(12:0/14:1(11Z)/18:0/22:0); Coenzyme A; Cytidine monophosphate; Cytidine triphosphate; Glycerol 3-phosphate; Glycerone phosphate; Hydrogen Ion; NADP; NADPH; PA(12:0/14:1(11Z)); PG(16:0/16:0); PGP(16:0/16:0); Palmityl-CoA; Phosphate; Pyrophosphate; Water

Reactions
1. Hydrogen Ion + Glycerone phosphate + NADPH => NADP + Glycerol 3-phosphate
2. (2E)-Hexadecenoyl-CoA + Glycerol 3-phosphate => Coenzyme A + 1-palmitoylglycerol 3-phosphate; catalysed by Glycerol-3-phosphate O-acyltransferase (GPT2, SCT1)
3. Palmityl-CoA + 1-palmitoylglycerol 3-phosphate => Coenzyme A + PA(12:0/14:1(11Z)); catalysed by oleoyl-CoA: lysophosphatidate acyltransferase (LOA1, ALE1, TGL4, SLC1, TGL5)
4. Transport: PA(12:0/14:1(11Z)) [Endoplasmic Reticulum] => PA(12:0/14:1(11Z)) [Mitochondrial Outer Membrane]; transporter: ERMES COMPLEX (MMM1, MDM12, MDM10, MDM34)
5. Transport: PA(12:0/14:1(11Z)) [Mitochondrial Outer Membrane] => PA(12:0/14:1(11Z)) [Inner Membrane]; transporter: Ups1/Mdm35p heterodimer (UPS1, MDM35)
6. PA(12:0/14:1(11Z)) + Cytidine triphosphate + Hydrogen Ion => CDP-DG(12:0/14:1(11Z)) + Pyrophosphate; catalysed by Phosphatidate cytidylyltransferase (CDS1, TAM41); EC 2.7.7.41
7. CDP-DG(12:0/14:1(11Z)) + Glycerol 3-phosphate => Cytidine monophosphate + PGP(16:0/16:0) + Hydrogen Ion; catalysed by CDP-diacylglycerol--glycerol-3-phosphate 3-phosphatidyltransferase (PGS1); EC 2.7.8.5
8. Water + PGP(16:0/16:0) => PG(16:0/16:0) + Phosphate; catalysed by Phosphatidylglycerophosphatase GEP4, mitochondrial (GEP4); EC 3.1.3.27
9. PG(16:0/16:0) + CDP-DG(18:0/22:0) => Cytidine monophosphate + CL(12:0/14:1(11Z)/18:0/22:0) + Hydrogen Ion; catalysed by Cardiolipin synthase (CMP-forming) (CRD1); EC 2.7.8.41
10. CL(12:0/14:1(11Z)/18:0/22:0) => CL(12:0/14:1(11Z)/18:0/22:0) (the change is not specified)
11. CL(12:0/14:1(11Z)/18:0/22:0) => 1-MLCL(0:0/16:0/16:0/16:0); catalysed by lipase Cldp1 (CENPK1137D_3078)
12. 1-MLCL(0:0/16:0/16:0/16:0) => 2-MLCL(16:0/16:0/16:0/0:0)
13. 2-MLCL(16:0/16:0/16:0/0:0) => 2-MLCL(16:0/16:0/16:0/0:0) (the change is not specified)
14. 2-MLCL(16:0/16:0/16:0/0:0) => CL(12:0/14:1(11Z)/18:0/22:0); catalysed by transacylase Taz1p (CENPK1137D_1833)

References
PMID 8196651, PMID 7961476, PMID 15210723, PMID 7476212, PMID 8789261, PMID 9169874, PMID 11544256, PMID 8196765, PMID 24374639, PMID 7608137, PMID 1332308, PMID 8972579, PMID 8203164